# Cardiolipin Biosynthesis CL(16:1(9Z)/22:5(7Z,10Z,13Z,16Z,19Z)/16:1(9Z)/22:5(7Z,10Z,13Z,16Z,19Z)) (SMP0093322, PW094343)

Organism: Rattus norvegicus
Category: Metabolite Pathway / Metabolic

## Reactions
1. NADH + Dihydroxyacetone phosphate + Hydrogen Ion => NAD + Glycerol 3-phosphate; catalyst: Glycerol-3-phosphate dehydrogenase [NAD(+)], cytoplasmic (Gpd1l)
2. Palmitoleyl-CoA + Glycerol 3-phosphate => Coenzyme A + LPA(16:1(9Z)/0:0); catalyst: Glycerol-3-phosphate acyltransferase 2, mitochondrial (Gpat2)
3. Clupanodonoyl-CoA + LPA(16:1(9Z)/0:0) => Coenzyme A + PA(16:1(9Z)/22:5(7Z,10Z,13Z,16Z,19Z)); catalyst: 1-acylglycerol-3-phosphate O-acyltransferase 1
4. Transport: PA(16:1(9Z)/22:5(7Z,10Z,13Z,16Z,19Z)) [Mitochondrial Outer Membrane] => PA(16:1(9Z)/22:5(7Z,10Z,13Z,16Z,19Z)) [Mitochondrial Inner Membrane]
5. PA(16:1(9Z)/22:5(7Z,10Z,13Z,16Z,19Z)) + Cytidine triphosphate => Pyrophosphate + CDP-DG(16:1(9Z)/22:5(7Z,10Z,13Z,16Z,19Z)); catalyst: Phosphatidate cytidylyltransferase (Cds2); EC 2.7.7.41
6. Glycerol 3-phosphate + CDP-DG(16:1(9Z)/22:5(7Z,10Z,13Z,16Z,19Z)) => Cytidine monophosphate + PGP(16:1(9Z)/22:5(7Z,10Z,13Z,16Z,19Z)); catalyst: CDP-diacylglycerol--glycerol-3-phosphate 3-phosphatidyltransferase (Pgs1); EC 2.7.8.5
7. PGP(16:1(9Z)/22:5(7Z,10Z,13Z,16Z,19Z)) + Water => PG(16:1(9Z)/22:5(7Z,10Z,13Z,16Z,19Z)) + Phosphate; catalyst: Phosphatidylglycerophosphatase and protein-tyrosine phosphatase 1 (Ptpmt1)
8. PG(16:1(9Z)/22:5(7Z,10Z,13Z,16Z,19Z)) + CDP-DG(16:1(9Z)/22:5(7Z,10Z,13Z,16Z,19Z)) => Cytidine monophosphate + CL(16:1(9Z)/22:5(7Z,10Z,13Z,16Z,19Z)/16:1(9Z)/22:5(7Z,10Z,13Z,16Z,19Z)); catalyst: Cardiolipin synthase (CMP-forming) (Crls1)

## Linked pathways
Glycolysis via Dihydroxyacetone phosphate

## Proteins
Phosphatidate cytidylyltransferase (Cds2, G3V8W2); Phosphatidylglycerophosphatase and protein-tyrosine phosphatase 1 (Ptpmt1, G3V7B6); CDP-diacylglycerol--glycerol-3-phosphate 3-phosphatidyltransferase (Pgs1, D4A5W8); Cardiolipin synthase (CMP-forming) (Crls1, Q5U2V5); Glycerol-3-phosphate dehydrogenase [NAD(+)] (Gpd1l, D3ZAP9); Glycerol-3-phosphate acyltransferase 2, mitochondrial (Gpat2, D3ZI76); 1-acylglycerol-3-phosphate O-acyltransferase 1

## Metabolites
CDP-DG(16:1(9Z)/22:5(7Z,10Z,13Z,16Z,19Z)); CL(16:1(9Z)/22:5(7Z,10Z,13Z,16Z,19Z)/16:1(9Z)/22:5(7Z,10Z,13Z,16Z,19Z)); Clupanodonoyl-CoA; Coenzyme A; Cytidine monophosphate; Cytidine triphosphate; Dihydroxyacetone phosphate; Glycerol 3-phosphate; Hydrogen Ion; LPA(16:1(9Z)/0:0); NAD; NADH; PA(16:1(9Z)/22:5(7Z,10Z,13Z,16Z,19Z)); PG(16:1(9Z)/22:5(7Z,10Z,13Z,16Z,19Z)); PGP(16:1(9Z)/22:5(7Z,10Z,13Z,16Z,19Z)); Palmitoleyl-CoA; Phosphate; Pyrophosphate; Water

## Summary
Cardiolipin (CL) is an important component of the inner mitochondrial membrane where it constitutes about 20% of the total lipid composition. It is essential for the optimal function of numerous enzymes that are involved in mitochondrial energy metabolism (Wikipedia). Cardiolipin biosynthesis occurs mainly in the mitochondria, but there also exists an alternative synthesis route for CDP-diacylglycerol that takes place in the endoplasmic reticulum. This second route may supplement this pathway. All membrane-localized enzymes are coloured dark green in the image. First, dihydroxyacetone phosphate (or glycerone phosphate) from glycolysis is used by the cytosolic enzyme glycerol-3-phosphate dehydrogenase [NAD(+)] to synthesize sn-glycerol 3-phosphate. Second, the mitochondrial outer membrane enzyme glycerol-3-phosphate acyltransferase esterifies an acyl-group to the sn-1 position of sn-glycerol 3-phosphate to form 1-acyl-sn-glycerol 3-phosphate (lysophosphatidic acid or LPA). Third, the enzyme 1-acyl-sn-glycerol-3-phosphate acyltransferase converts LPA into phosphatidic acid (PA or 1,2-diacyl-sn-glycerol 3-phosphate) by esterifying an acyl-group to the sn-2 position of the glycerol backbone. PA is then transferred to the inner mitochondrial membrane to continue cardiolipin synthesis. Fourth, magnesium-dependent phosphatidate cytidylyltransferase catalyzes the conversion of PA into CDP-diacylglycerol. Fifth, CDP-diacylglycerol--glycerol-3-phosphate 3-phosphatidyltransferase synthesizes phosphatidylglycerophosphate (PGP). Sixth, phosphatidylglycerophosphatase and protein-tyrosine phosphatase dephosphorylates PGP to form phosphatidylglycerol (PG). Last, cardiolipin synthase catalyzes the synthesis of cardiolipin by transferring a phosphatidyl group from a second CDP-diacylglycerol to PG. It requires a divalent metal cation cofactor.

## References
PMID 15057822, PMID 22673903, PMID 15489334, PMID 15632090